KBase model GCF_000833105.2: Alanine, aspartate and glutamate metabolism
Organism: Clostridium beijerinckii
12 reactions and 26 genes.
The model file names no subsystems; reactions are grouped by the subsystem or pathway that their identifiers have in BiGG, VMH, KEGG or MetaCyc, so a group may be only a fragment of its pathway.

- H2O + O2 + L-Aspartate -> NH3 + H2O2 + Oxaloacetate in the cytosol. L-Aspartic acid:oxygen oxidoreductase (deaminating) (EC 1.4.3.16, 1.4.3.2), encoded by LF65_RS04300.
- 2-Oxoglutarate + L-Aspartate <-> L-Glutamate + Oxaloacetate in the cytosol. L-Aspartate:2-oxoglutarate aminotransferase (EC 2.6.1.1), encoded by LF65_RS22170 and LF65_RS26085 and LF65_RS22720 and LF65_RS23590.
- L-Glutamine + D-fructose-6-phosphate <-> L-Glutamate + D-Glucosamine phosphate in the cytosol. L-glutamine:D-fructose-6-phosphate isomerase (deaminating) (EC 2.6.1.16), encoded by LF65_RS01420.
- 2-Oxoglutarate + GABA <-> L-Glutamate + 4-Oxobutanoate in the cytosol. 4-Aminobutanoate:2-oxoglutarate aminotransferase (EC 2.6.1.19), encoded by LF65_RS23745.
- ATP + NH3 + L-Glutamate -> ADP + Phosphate + L-Glutamine + H+ in the cytosol. L-Glutamate:ammonia ligase (ADP-forming) (EC 6.3.1.2), encoded by LF65_RS02515 or LF65_RS22995.
- H2O + ATP + L-Aspartate + L-Glutamine -> PPi + AMP + L-Glutamate + 2 H+ + L-Asparagine in the cytosol. L-aspartate:L-glutamine amido-ligase (AMP-forming) (EC 6.3.5.4), encoded by LF65_RS05335 and LF65_RS05710.
- NADP + 2 L-Glutamate <-> NADPH + 2-Oxoglutarate + L-Glutamine + H+ in the cytosol. L-Glutamate:NADP+ oxidoreductase (transaminating) (EC 1.4.1.13), encoded by LF65_RS11910 and LF65_RS07655 and LF65_RS03590 and LF65_RS22985 and LF65_RS10545 and LF65_RS22980 and LF65_RS09785 and LF65_RS17370.
- H2O + L-Glutamine -> NH3 + L-Glutamate in the cytosol. L-Glutamine amidohydrolase (EC 3.5.1.2, 3.5.1.38, 6.3.5.4), encoded by LF65_RS05385.
- H2O + L-Asparagine -> NH3 + L-Aspartate in the cytosol. L-Asparagine amidohydrolase (EC 3.5.1.1, 3.5.1.38), encoded by LF65_RS15135.
- ATP + L-Aspartate + Citrulline <-> PPi + AMP + 2 H+ + L-Argininosuccinate in the cytosol. L-Citrulline:L-aspartate ligase (AMP-forming) (EC 6.3.4.5), encoded by LF65_RS24600.
- L-Argininosuccinate <-> L-Arginine + Fumarate in the cytosol. 2-(Nomega-L-arginino)succinate arginine-lyase (fumarate-forming) (EC 4.3.2.1), encoded by LF65_RS24605.
- L-Aspartate <-> NH3 + Fumarate in the cytosol. L-Aspartate ammonia-lyase (EC 3.5.1.38, 4.3.1.1), encoded by LF65_RS15420 and LF65_RS18085 and LF65_RS17900.

Genes: LF65_RS04300, LF65_RS05335, LF65_RS05710, LF65_RS24605, LF65_RS01420, LF65_RS23745, LF65_RS02515, LF65_RS22995, LF65_RS05385, LF65_RS22170, LF65_RS26085, LF65_RS22720, LF65_RS23590, LF65_RS24600, LF65_RS11910, LF65_RS07655, LF65_RS03590, LF65_RS22985, LF65_RS10545, LF65_RS22980, LF65_RS09785, LF65_RS17370, LF65_RS15135, LF65_RS15420, LF65_RS18085, LF65_RS17900